Fatty acid metabolism - Anaplasma phagocytophilum HZ
KEGG pathway aph01212
Organism: Anaplasma phagocytophilum HZ (Prokaryotes > Bacteria > Alphaproteobacteria > Anaplasma)
Genes are placed on KEGG's reference pathway by orthology. The organism may not use every step.
Class: Pathway map

[Fatty acid biosynthesis, elongation (module M00083, complete in this genome)]
1) Acetyl-[acyl-carrier protein] + Malonyl-[acyl-carrier protein] => Acetoacetyl-[acp]. Acetyl-[acyl-carrier protein] + Malonyl-[acyl-carrier protein] <=> Acetoacetyl-[acp] + CO2 + Acyl-carrier protein (R04355, EC 2.3.1.179). Catalysed by 3-oxoacyl-[acyl-carrier-protein] synthase II: fabF (APH_0930).
2) Acetoacetyl-[acp] => (3R)-3-Hydroxybutanoyl-[acyl-carrier protein]. (3R)-3-Hydroxybutanoyl-[acyl-carrier protein] + NADP+ <=> Acetoacetyl-[acp] + NADPH + H+ (R04533, EC 1.1.1.100). Catalysed by 3-oxoacyl-[acyl-carrier protein] reductase: fabG (APH_0668).
3) (3R)-3-Hydroxybutanoyl-[acyl-carrier protein] => But-2-enoyl-[acyl-carrier protein]. (3R)-3-Hydroxybutanoyl-[acyl-carrier protein] <=> But-2-enoyl-[acyl-carrier protein] + H2O (R04428, EC 4.2.1.59). Catalysed by 3-hydroxyacyl-[acyl-carrier-protein] dehydratase: fabZ (APH_1208).
4) But-2-enoyl-[acyl-carrier protein] => Butyryl-[acp]. Butyryl-[acp] + NAD+ <=> But-2-enoyl-[acyl-carrier protein] + NADH + H+ (R04429, EC 1.3.1.9). Catalysed by enoyl-[acyl-carrier protein] reductase I: fabI (APH_0473); enoyl-[acyl-carrier protein] reductase II: fabK (APH_1048). Alternatively: Butyryl-[acp] + NADP+ <=> But-2-enoyl-[acyl-carrier protein] + NADPH + H+ (R04430, EC 1.3.1.10). Catalysed by enoyl-[acyl-carrier protein] reductase I: fabI.
5) Butyryl-[acp] + Malonyl-[acyl-carrier protein] => 3-Oxohexanoyl-[acp]. Butyryl-[acp] + Malonyl-[acyl-carrier protein] <=> 3-Oxohexanoyl-[acp] + CO2 + Acyl-carrier protein (R04952, EC 2.3.1.179). Catalysed by 3-oxoacyl-[acyl-carrier-protein] synthase II: fabF.
6) 3-Oxohexanoyl-[acp] => (3R)-3-Hydroxyhexanoyl-[acyl-carrier protein]. (3R)-3-Hydroxyhexanoyl-[acyl-carrier protein] + NADP+ <=> 3-Oxohexanoyl-[acp] + NADPH + H+ (R04953, EC 1.1.1.100). Catalysed by 3-oxoacyl-[acyl-carrier protein] reductase: fabG.
7) (3R)-3-Hydroxyhexanoyl-[acyl-carrier protein] => trans-Hex-2-enoyl-[acp]. (3R)-3-Hydroxyhexanoyl-[acyl-carrier protein] <=> trans-Hex-2-enoyl-[acp] + H2O (R04954, EC 4.2.1.59). Catalysed by 3-hydroxyacyl-[acyl-carrier-protein] dehydratase: fabZ.
8) trans-Hex-2-enoyl-[acp] => Hexanoyl-[acp]. Hexanoyl-[acp] + NAD+ <=> trans-Hex-2-enoyl-[acp] + NADH + H+ (R04955, EC 1.3.1.9). Catalysed by enoyl-[acyl-carrier protein] reductase I: fabI; enoyl-[acyl-carrier protein] reductase II: fabK. Alternatively: Hexanoyl-[acp] + NADP+ <=> trans-Hex-2-enoyl-[acp] + NADPH + H+ (R04956, EC 1.3.1.10). Catalysed by enoyl-[acyl-carrier protein] reductase I: fabI.
9) Hexanoyl-[acp] + Malonyl-[acyl-carrier protein] => 3-Oxooctanoyl-[acp]. Hexanoyl-[acp] + Malonyl-[acyl-carrier protein] <=> 3-Oxooctanoyl-[acp] + CO2 + Acyl-carrier protein (R04957, EC 2.3.1.179). Catalysed by 3-oxoacyl-[acyl-carrier-protein] synthase II: fabF.
10) 3-Oxooctanoyl-[acp] => (3R)-3-Hydroxyoctanoyl-[acyl-carrier protein]. (3R)-3-Hydroxyoctanoyl-[acyl-carrier protein] + NADP+ <=> 3-Oxooctanoyl-[acp] + NADPH + H+ (R04536, EC 1.1.1.100). Catalysed by 3-oxoacyl-[acyl-carrier protein] reductase: fabG.
11) (3R)-3-Hydroxyoctanoyl-[acyl-carrier protein] => trans-Oct-2-enoyl-[acp]. (3R)-3-Hydroxyoctanoyl-[acyl-carrier protein] <=> trans-Oct-2-enoyl-[acp] + H2O (R04537, EC 4.2.1.59). Catalysed by 3-hydroxyacyl-[acyl-carrier-protein] dehydratase: fabZ.
12) trans-Oct-2-enoyl-[acp] => Octanoyl-[acp]. Octanoyl-[acp] + NAD+ <=> trans-Oct-2-enoyl-[acp] + NADH + H+ (R04958, EC 1.3.1.9). Catalysed by enoyl-[acyl-carrier protein] reductase I: fabI; enoyl-[acyl-carrier protein] reductase II: fabK. Alternatively: Octanoyl-[acp] + NADP+ <=> trans-Oct-2-enoyl-[acp] + NADPH + H+ (R04959, EC 1.3.1.10). Catalysed by enoyl-[acyl-carrier protein] reductase I: fabI.
13) Octanoyl-[acp] + Malonyl-[acyl-carrier protein] => 3-Oxodecanoyl-[acp]. Octanoyl-[acp] + Malonyl-[acyl-carrier protein] <=> 3-Oxodecanoyl-[acp] + CO2 + Acyl-carrier protein (R04960, EC 2.3.1.179). Catalysed by 3-oxoacyl-[acyl-carrier-protein] synthase II: fabF.
14) 3-Oxodecanoyl-[acp] => (3R)-3-Hydroxydecanoyl-[acyl-carrier protein]. (3R)-3-Hydroxydecanoyl-[acyl-carrier protein] + NADP+ <=> 3-Oxodecanoyl-[acp] + NADPH (R04534, EC 1.1.1.100). Catalysed by 3-oxoacyl-[acyl-carrier protein] reductase: fabG.
15) (3R)-3-Hydroxydecanoyl-[acyl-carrier protein] => trans-Dec-2-enoyl-[acp]. (3R)-3-Hydroxydecanoyl-[acyl-carrier protein] <=> trans-Dec-2-enoyl-[acp] + H2O (R04535, EC 4.2.1.59). Catalysed by 3-hydroxyacyl-[acyl-carrier-protein] dehydratase: fabZ.
16) trans-Dec-2-enoyl-[acp] => Decanoyl-[acp]. Decanoyl-[acp] + NAD+ <=> trans-Dec-2-enoyl-[acp] + NADH + H+ (R04961, EC 1.3.1.9). Catalysed by enoyl-[acyl-carrier protein] reductase I: fabI; enoyl-[acyl-carrier protein] reductase II: fabK. Alternatively: Decanoyl-[acp] + NADP+ <=> trans-Dec-2-enoyl-[acp] + NADPH + H+ (R04962, EC 1.3.1.10). Catalysed by enoyl-[acyl-carrier protein] reductase I: fabI.
17) Decanoyl-[acp] + Malonyl-[acyl-carrier protein] => 3-Oxododecanoyl-[acp]. Decanoyl-[acp] + Malonyl-[acyl-carrier protein] <=> 3-Oxododecanoyl-[acp] + CO2 + Acyl-carrier protein (R04963, EC 2.3.1.179). Catalysed by 3-oxoacyl-[acyl-carrier-protein] synthase II: fabF.
18) 3-Oxododecanoyl-[acp] => (3R)-3-Hydroxydodecanoyl-[acyl-carrier protein]. (3R)-3-Hydroxydodecanoyl-[acyl-carrier protein] + NADP+ <=> 3-Oxododecanoyl-[acp] + NADPH + H+ (R04964, EC 1.1.1.100). Catalysed by 3-oxoacyl-[acyl-carrier protein] reductase: fabG.
19) (3R)-3-Hydroxydodecanoyl-[acyl-carrier protein] => trans-Dodec-2-enoyl-[acp]. (3R)-3-Hydroxydodecanoyl-[acyl-carrier protein] <=> trans-Dodec-2-enoyl-[acp] + H2O (R04965, EC 4.2.1.59). Catalysed by 3-hydroxyacyl-[acyl-carrier-protein] dehydratase: fabZ.
20) trans-Dodec-2-enoyl-[acp] => Dodecanoyl-[acyl-carrier protein]. Dodecanoyl-[acyl-carrier protein] + NAD+ <=> trans-Dodec-2-enoyl-[acp] + NADH + H+ (R04724, EC 1.3.1.9). Catalysed by enoyl-[acyl-carrier protein] reductase I: fabI; enoyl-[acyl-carrier protein] reductase II: fabK. Alternatively: Dodecanoyl-[acyl-carrier protein] + NADP+ <=> trans-Dodec-2-enoyl-[acp] + NADPH + H+ (R04725, EC 1.3.1.10). Catalysed by enoyl-[acyl-carrier protein] reductase I: fabI.
21) Dodecanoyl-[acyl-carrier protein] + Malonyl-[acyl-carrier protein] => 3-Oxotetradecanoyl-[acp]. Dodecanoyl-[acyl-carrier protein] + Malonyl-[acyl-carrier protein] <=> 3-Oxotetradecanoyl-[acp] + CO2 + Acyl-carrier protein (R04726, EC 2.3.1.179). Catalysed by 3-oxoacyl-[acyl-carrier-protein] synthase II: fabF.
22) 3-Oxotetradecanoyl-[acp] => (3R)-3-Hydroxytetradecanoyl-[acyl-carrier protein]. (3R)-3-Hydroxytetradecanoyl-[acyl-carrier protein] + NADP+ <=> 3-Oxotetradecanoyl-[acp] + NADPH + H+ (R04566, EC 1.1.1.100). Catalysed by 3-oxoacyl-[acyl-carrier protein] reductase: fabG.
23) (3R)-3-Hydroxytetradecanoyl-[acyl-carrier protein] => trans-Tetradec-2-enoyl-[acp]. (3R)-3-Hydroxytetradecanoyl-[acyl-carrier protein] <=> trans-Tetradec-2-enoyl-[acp] + H2O (R04568, EC 4.2.1.59). Catalysed by 3-hydroxyacyl-[acyl-carrier-protein] dehydratase: fabZ.
24) trans-Tetradec-2-enoyl-[acp] => Tetradecanoyl-[acp]. Tetradecanoyl-[acp] + NAD+ <=> trans-Tetradec-2-enoyl-[acp] + NADH + H+ (R04966, EC 1.3.1.9). Catalysed by enoyl-[acyl-carrier protein] reductase I: fabI; enoyl-[acyl-carrier protein] reductase II: fabK. Alternatively: Tetradecanoyl-[acp] + NADP+ <=> trans-Tetradec-2-enoyl-[acp] + NADPH + H+ (R04967, EC 1.3.1.10). Catalysed by enoyl-[acyl-carrier protein] reductase I: fabI.
25) Tetradecanoyl-[acp] + Malonyl-[acyl-carrier protein] => 3-Oxohexadecanoyl-[acp]. Tetradecanoyl-[acp] + Malonyl-[acyl-carrier protein] <=> 3-Oxohexadecanoyl-[acp] + CO2 + Acyl-carrier protein (R04968, EC 2.3.1.179). Catalysed by 3-oxoacyl-[acyl-carrier-protein] synthase II: fabF.
26) 3-Oxohexadecanoyl-[acp] => (3R)-3-Hydroxypalmitoyl-[acyl-carrier protein]. (3R)-3-Hydroxypalmitoyl-[acyl-carrier protein] + NADP+ <=> 3-Oxohexadecanoyl-[acp] + NADPH + H+ (R04543, EC 1.1.1.100). Catalysed by 3-oxoacyl-[acyl-carrier protein] reductase: fabG.
27) (3R)-3-Hydroxypalmitoyl-[acyl-carrier protein] => trans-Hexadec-2-enoyl-[acp]. (3R)-3-Hydroxypalmitoyl-[acyl-carrier protein] <=> trans-Hexadec-2-enoyl-[acp] + H2O (R04544, EC 4.2.1.59). Catalysed by 3-hydroxyacyl-[acyl-carrier-protein] dehydratase: fabZ.
28) trans-Hexadec-2-enoyl-[acp] => Hexadecanoyl-[acp]. Hexadecanoyl-[acp] + NAD+ <=> trans-Hexadec-2-enoyl-[acp] + NADH + H+ (R04969, EC 1.3.1.9). Catalysed by enoyl-[acyl-carrier protein] reductase I: fabI; enoyl-[acyl-carrier protein] reductase II: fabK. Alternatively: Hexadecanoyl-[acp] + NADP+ <=> trans-Hexadec-2-enoyl-[acp] + NADPH + H+ (R04970, EC 1.3.1.10). Catalysed by enoyl-[acyl-carrier protein] reductase I: fabI.

[Fatty acid biosynthesis, initiation (module M00082, partly present)]
1) Acetyl-CoA => Malonyl-CoA. Reaction R00742. No gene is listed for this step.
2) Malonyl-CoA => Malonyl-[acyl-carrier protein]. Malonyl-CoA + Acyl-carrier protein <=> CoA + Malonyl-[acyl-carrier protein] (R01626, EC 2.3.1.39). Catalysed by [acyl-carrier-protein] S-malonyltransferase: fabD (APH_0092).
3) From the substrate of step 1: Acetyl-CoA => Acetyl-[acyl-carrier protein]. Reaction R01624. No gene is listed for this step.
4) Acetyl-[acyl-carrier protein] + Malonyl-[acyl-carrier protein] => Acetoacetyl-[acp]. Reaction R04355 (fabF), as in step 1 of module M00083.
- Alternative to steps 3-4: Acetyl-CoA + Malonyl-[acyl-carrier protein] => Acetoacetyl-[acp]. Acetyl-CoA + Malonyl-[acyl-carrier protein] <=> Acetoacetyl-[acp] + CoA + CO2 (R10707, EC 2.3.1.180). Catalysed by 3-oxoacyl-[acyl-carrier-protein] synthase III: fabH (APH_0317).

[Further reactions]
- Hexadecanoyl-[acp] => 3-Oxostearoyl-[acp]. Hexadecanoyl-[acp] + Malonyl-[acyl-carrier protein] <=> 3-Oxostearoyl-[acp] + Acyl-carrier protein + CO2 (R07762, EC 2.3.1.179). Catalysed by 3-oxoacyl-[acyl-carrier-protein] synthase II: fabF.
- 3-Oxostearoyl-[acp] => (3R)-3-Hydroxyoctadecanoyl-[acyl-carrier protein]. 3-Oxostearoyl-[acp] + NADPH + H+ <=> (3R)-3-Hydroxyoctadecanoyl-[acyl-carrier protein] + NADP+ (R07763, EC 1.1.1.100). Catalysed by 3-oxoacyl-[acyl-carrier protein] reductase: fabG.
- (3R)-3-Hydroxyoctadecanoyl-[acyl-carrier protein] => (2E)-Octadecenoyl-[acp]. (3R)-3-Hydroxyoctadecanoyl-[acyl-carrier protein] <=> (2E)-Octadecenoyl-[acp] + H2O (R07764, EC 2.3.1.-, 4.2.1.-). Catalysed by 3-hydroxyacyl-[acyl-carrier-protein] dehydratase: fabZ.
- (2E)-Octadecenoyl-[acp] => Octadecanoyl-[acyl-carrier protein]. (2E)-Octadecenoyl-[acp] + NADH + H+ <=> Octadecanoyl-[acyl-carrier protein] + NAD+ (R07765, EC 1.3.1.9). Catalysed by enoyl-[acyl-carrier protein] reductase I: fabI; enoyl-[acyl-carrier protein] reductase II: fabK.

[Modules complete in this genome]
- Fatty acid biosynthesis, elongation (M00083)
